EMBL GEMs Helicobacter cinaedi CCUG 18818 ATCC BAA 847: Cofactor and Prosthetic Group Biosynthesis
Organism: Helicobacter cinaedi CCUG 18818 ATCC BAA 847
86 reactions and 68 genes.
The model file names no subsystems; reactions are grouped by the subsystem or pathway that their identifiers have in BiGG, VMH, KEGG or MetaCyc, so a group may be only a fragment of its pathway.

1. 4-aminobenzoate synthase, EC 4.1.3.38
   4-amino-4-deoxychorismate -> 4-Aminobenzoate + H+ + Pyruvate  (cytosol)
   Genes: WP_041321722.1

2. 1-deoxy-D-xylulose 5-phosphate synthase, EC 2.2.1.7
   Glyceraldehyde 3-phosphate + H+ + Pyruvate -> CO2 + 1-deoxy-D-xylulose 5-phosphate  (cytosol)
   Genes: WP_015453261.1

3. 1-deoxy-D-xylulose reductoisomerase, EC 1.1.1.267
   1-deoxy-D-xylulose 5-phosphate + H+ + NADPH -> 2-C-methyl-D-erythritol 4-phosphate + NADP+  (cytosol)
   Genes: WP_015453770.1

4. 2-C-methyl-D-erythritol 4-phosphate cytidylyltransferase, EC 2.7.7.60
   2-C-methyl-D-erythritol 4-phosphate + CTP + H+ -> 4-(cytidine 5'-diphospho)-2-C-methyl-D-erythritol + Diphosphate  (cytosol)
   Genes: WP_015453753.1

5. 4-(cytidine 5'-diphospho)-2-C-methyl-D-erythritol kinase, EC 2.7.1.148
   4-(cytidine 5'-diphospho)-2-C-methyl-D-erythritol + ATP -> 2-phospho-4-(cytidine 5'-diphospho)-2-C-methyl-D-erythritol + ADP + H+  (cytosol)
   Genes: WP_002956864.1

6. 2-C-methyl-D-erythritol 2,4-cyclodiphosphate synthase, EC 4.6.1.12
   2-phospho-4-(cytidine 5'-diphospho)-2-C-methyl-D-erythritol -> 2-C-methyl-D-erythritol 2,4-cyclodiphosphate + CMP  (cytosol)
   Genes: WP_015453753.1

7. Thiazole phosphate synthesis
   ATP + Dehydroglycine + 1-deoxy-D-xylulose 5-phosphate + H+ + IscS with bound sulfur + NADPH -> 4-Methyl-5-(2-phosphoethyl)-thiazole + AMP + CO2 + 2 H2O + IscS sulfur acceptor protein + NADP+ + Diphosphate  (cytosol)

8. Thiamine-phosphate diphosphorylase, EC 2.5.1.3
   2-Methyl-4-amino-5-hydroxymethylpyrimidine diphosphate + 4-Methyl-5-(2-phosphoethyl)-thiazole + H+ -> Diphosphate + Thiamin monophosphate  (cytosol)
   Genes: WP_002956704.1 or WP_002957030.1

9. Thiamine-phosphate kinase, EC 2.7.4.16
   ATP + Thiamin monophosphate -> ADP + Thiamine diphosphate  (cytosol)
   Genes: WP_015453485.1

10. ISC Cysteine desulfuration
   L-Cysteine + IscS sulfur acceptor protein -> L-Alanine + IscS with bound sulfur  (cytosol)
   Genes: WP_002957042.1

11. ISC [2Fe-2S] regeneration
   [2Fe-1S] desulfurated iron-sulfur cluster + IscS with bound sulfur + IscU scaffold protein -> 4 H+ + IscS sulfur acceptor protein + IscU with bound [2Fe-2S] cluster  (cytosol)
   Genes: WP_002957042.1 and WP_002957045.1

12. ISC [2Fe-2S] Transfer
   4 H+ + IscU with bound [2Fe-2S] cluster -> [2Fe-2S] iron-sulfur cluster + IscU scaffold protein  (cytosol)
   Genes: WP_002957042.1 and WP_002957045.1

13. Biotin synthase
   [2Fe-2S] iron-sulfur cluster + S-Adenosyl-L-methionine + Dethiobiotin -> [2Fe-1S] desulfurated iron-sulfur cluster + Biotin + 5'-Deoxyadenosine + H+ + L-Methionine  (cytosol)

14. Biotin synthase, EC 2.8.1.6
   Dethiobiotin + 2 Sulfur <-> Biotin + Hydrogen sulfide  (cytosol)

15. 5'-deoxyadenosine nuclosidase
   5'-Deoxyadenosine + H2O -> 5'-deoxyribose + Adenine  (cytosol)

16. MoaD sulfuration (nadh, assumed)
   IscS with bound sulfur + MoaD Protein with bound AMP + NADH -> AMP + IscS sulfur acceptor protein + MoaD Protein with thiocarboxylate + NAD+  (cytosol)

17. Molybdopterin synthase
   Cyclic pyranopterin monophosphate + Cu2+ + 2 MoaD Protein with thiocarboxylate -> 5 H+ + 2 MoaD Protein with carboxylate + Molybdopterin  (cytosol)

18. Molybdopterin synthase sulfurylase
   ATP + H+ + MoaD Protein with carboxylate -> MoaD Protein with bound AMP + Diphosphate  (cytosol)
   Genes: WP_002956971.1

19. Molybdopterin adenylyltransferase, EC 2.7.7.75
   ATP + H+ + Molybdopterin -> Adenylated molybdopterin + Diphosphate  (cytosol)
   Genes: WP_014666653.1

20. Bis-molybdenum cofactor synthase
   Molybdenum cofactor + Adenylated molybdopterin -> AMP + Bis-molybdenum cofactor + Cu2+  (cytosol)
   Genes: WP_002955571.1 or WP_002956805.1

21. Bis-molybdopterin guanine dinucleotide synthase (single GDP)
   Bis-molybdenum cofactor + GTP + H+ -> Bis-molybdopterin mono-guanine dinucleotide + Diphosphate  (cytosol)
   Genes: WP_015453325.1

22. Bis-molybdopterin guanine dinucleotide synthase
   Bis-molybdopterin mono-guanine dinucleotide + GTP + H+ -> Bis-molybdopterin guanine dinucleotide + Diphosphate  (cytosol)
   Genes: WP_015453325.1

23. Molybdenum cofactor synthase
   2 H+ + Molybdate + Adenylated molybdopterin -> AMP + Cu2+ + H2O + Molybdenum cofactor  (cytosol)
   Genes: WP_002955571.1 or WP_002956805.1

24. 5-amino-6-(5-phosphoribosylamino)uracil reductase, EC 1.1.1.193
   5-Amino-6-(5'-phosphoribosylamino)uracil + H+ + NADPH -> 5-Amino-6-(5'-phosphoribitylamino)uracil + NADP+  (cytosol)
   Genes: WP_002957150.1

25. Pyrimidine phosphatase, EC 3.1.3.-
   5-Amino-6-(5'-phosphoribitylamino)uracil + H2O -> 4-(1-D-Ribitylamino)-5-aminouracil + Phosphate  (cytosol)

26. Riboflavin synthase, EC 2.5.1.78
   4-(1-D-Ribitylamino)-5-aminouracil + 3,4-dihydroxy-2-butanone 4-phosphate -> 6,7-Dimethyl-8-(1-D-ribityl)lumazine + 2 H2O + Phosphate  (cytosol)
   Genes: WP_002955906.1 and WP_002956800.1

27. Riboflavin synthase, EC 2.5.1.9
   2 6,7-Dimethyl-8-(1-D-ribityl)lumazine -> 4-(1-D-Ribitylamino)-5-aminouracil + Riboflavin  (cytosol)
   Genes: WP_002955906.1 and WP_002956800.1

28. Flavin reductase, EC 1.5.1.41
   H+ + NADPH + Riboflavin -> NADP+ + Reduced riboflavin  (cytosol)
   Genes: WP_002956465.1

29. Flavin reductase (NAD), EC 1.5.1.41
   H+ + NADH + Riboflavin -> NAD+ + Reduced riboflavin  (cytosol)
   Genes: WP_002956465.1

30. Riboflavin kinase, EC 2.7.1.26
   ATP + Riboflavin -> ADP + FMN + H+  (cytosol)
   Genes: WP_002955508.1

31. FMN adenylyltransferase, EC 2.7.7.2
   ATP + FMN + H+ -> FAD + Diphosphate  (cytosol)
   Genes: WP_002955508.1

32. Aspartate 1-decarboxylase, EC 4.1.1.15
   L-Aspartate + H+ -> Beta-Alanine + CO2  (cytosol)
   Genes: WP_002956965.1

33. Pantothenate synthase, EC 6.3.2.1
   Beta-Alanine + ATP + (R)-Pantoate -> AMP + H+ + (R)-Pantothenate + Diphosphate  (cytosol)
   Genes: WP_002956797.1

34. Pantothenate kinase, EC 2.7.1.33
   ATP + (R)-Pantothenate -> D-4'-Phosphopantothenate + ADP + H+  (cytosol)
   Genes: WP_002956925.1

35. L-aspartate oxidase, EC 1.4.3.16
   L-Aspartate + O2 -> H+ + Hydrogen peroxide + Iminoaspartate  (cytosol)
   Genes: WP_002956814.1

36. Quinolinate synthase, EC 2.5.1.72
   Dihydroxyacetone phosphate + Iminoaspartate -> 2 H2O + Phosphate + Quinolinate  (cytosol)
   Genes: WP_002956689.1

37. Nicotinate-nucleotide diphosphorylase (carboxylating), EC 2.4.2.19
   2 H+ + 5-Phospho-alpha-D-ribose 1-diphosphate + Quinolinate -> CO2 + Nicotinate D-ribonucleotide + Diphosphate  (cytosol)
   Genes: WP_002956696.1

38. Biotin synthase (ala-L producing)
   L-Cysteine + Dethiobiotin -> L-Alanine + Biotin + 2 H+  (cytosol)
   Genes: WP_002956743.1

39. Chorismate pyruvate lyase, EC 4.1.3.40
   Chorismate -> 4-Hydroxybenzoate + Pyruvate  (cytosol)
   Genes: WP_015453213.1

40. Hydroxybenzoate octaprenyltransferase, EC 2.5.1.39
   4-Hydroxybenzoate + All-trans-Octaprenyl diphosphate -> 3-Octaprenyl-4-hydroxybenzoate + Diphosphate  (cytosol)
   Genes: WP_002956770.1

41. Octaprenyl-hydroxybenzoate decarboxylase, EC 4.1.1.98
   3-Octaprenyl-4-hydroxybenzoate + H+ -> 2-Octaprenylphenol + CO2  (cytosol)
   Genes: WP_002955399.1

42. 2-Octaprenylphenol hydroxylase
   2-Octaprenylphenol + 0.5 O2 -> 2-Octaprenyl-6-hydroxyphenol  (cytosol)

43. Cyclic pyranopterin monophosphate synthase, EC 4.1.99.18
   GTP + H2O -> Cyclic pyranopterin monophosphate + Diphosphate  (cytosol)

44. 3,4-Dihydroxy-2-butanone-4-phosphate synthase, EC 4.1.99.12
   D-Ribulose 5-phosphate -> 3,4-dihydroxy-2-butanone 4-phosphate + Formate + H+  (cytosol)
   Genes: WP_002956306.1

45. Dihydrofolate synthase, EC 6.3.2.17
   ATP + Dihydropteroate + L-Glutamate -> ADP + 7,8-Dihydrofolate + H+ + Phosphate  (cytosol)
   Genes: WP_002957437.1

46. Dihydrofolate reductase, EC 1.5.1.3
   7,8-Dihydrofolate + H+ + NADPH <-> NADP+ + 5,6,7,8-Tetrahydrofolate  (cytosol)

47. 1,4-dihydroxy-2-napthoyl-CoA synthase
   H+ + O-Succinylbenzoyl-CoA -> 1,4-dihydroxy-2-napthoyl-CoA + H2O  (cytosol)

48. 1,4-dihydroxy-2-napthoyl-CoA thioesterase
   1,4-dihydroxy-2-napthoyl-CoA + H2O -> CoA + 1,4-Dihydroxy-2-naphthoate + H+  (cytosol)
   Genes: WP_002955674.1

49. 1,4-dihydroxy-2-naphthoate octaprenyltransferase
   1,4-Dihydroxy-2-naphthoate + All-trans-Octaprenyl diphosphate -> 2-Demethylmenaquinone 8 + CO2 + H+ + Diphosphate  (cytosol)

50. 1-hydroxy-2-methyl-2-(E)-butenyl 4-diphosphate reductase (dmpp), EC 1.17.1.2
   H+ + 1-hydroxy-2-methyl-2-(E)-butenyl 4-diphosphate + NADH -> Dimethylallyl diphosphate + H2O + NAD+  (cytosol)
   Genes: WP_002956337.1 or WP_002956339.1

51. Dimethylallyltranstransferase, EC 2.5.1.1
   Dimethylallyl diphosphate + Isopentenyl diphosphate -> Geranyl diphosphate + Diphosphate  (cytosol)
   Genes: WP_002956969.1

52. Geranyltranstransferase, EC 2.5.1.10
   Geranyl diphosphate + Isopentenyl diphosphate -> Farnesyl diphosphate + Diphosphate  (cytosol)
   Genes: WP_002956969.1

53. Octaprenyl pyrophosphate synthase, EC 2.5.1.90
   Farnesyl diphosphate + 5 Isopentenyl diphosphate -> All-trans-Octaprenyl diphosphate + 5 Diphosphate  (cytosol)
   Genes: WP_014666691.1

54. Undecaprenyl diphosphate synthase, EC 2.5.1, 2.5.1.31, 2.5.1.
   Farnesyl diphosphate + 8 Isopentenyl diphosphate -> 8 Diphosphate + Undecaprenyl diphosphate  (cytosol)
   Genes: WP_014666231.1

55. GDP diphosphokinase, EC 2.7.6.5
   ATP + GDP -> AMP + H+ + Guanosine 3',5'-bis(diphosphate)  (cytosol)
   Genes: WP_002957155.1

56. Guanosine-3',5'-bis(diphosphate) 3'-diphosphatase, EC 3.1.7.2
   H2O + Guanosine 3',5'-bis(diphosphate) -> GDP + Diphosphate  (cytosol)
   Genes: WP_002957155.1

57. Glutathione oxidoreductase, EC 1.8.1.7
   Oxidized glutathione + H+ + NADPH <-> 2 Reduced glutathione + NADP+  (cytosol)

58. GTP cyclohydrolase I, EC 3.5.4.16
   GTP + H2O -> 2-Amino-4-hydroxy-6-(erythro-1,2,3-trihydroxypropyl)dihydropteridine triphosphate + Formate + H+  (cytosol)
   Genes: WP_015453517.1

59. Dihydroneopterin triphosphate pyrophosphatase, EC 3.6.1.67
   2-Amino-4-hydroxy-6-(erythro-1,2,3-trihydroxypropyl)dihydropteridine triphosphate + H2O -> Dihydroneopterin monophosphate + H+ + Diphosphate  (cytosol)
   Genes: WP_002956629.1 or WP_002957241.1 or WP_015453839.1

60. Dihydroneopterin monophosphate dephosphorylase, EC 3.6.1.-
   Dihydroneopterin monophosphate + H2O -> Dihydroneopterin + Phosphate  (cytosol)
   Genes: WP_002956629.1 or WP_002957241.1 or WP_015453839.1

61. GTP diphosphokinase, EC 2.7.6.5
   ATP + GTP -> AMP + Guanosine 3'-diphosphate 5'-triphosphate + H+  (cytosol)
   Genes: WP_002957155.1

62. Guanosine 3'-diphosphate 5'-triphosphate 3'-diphosphatase, EC 3.1.7.2
   Guanosine 3'-diphosphate 5'-triphosphate + H2O -> GTP + Diphosphate  (cytosol)
   Genes: WP_002957155.1

63. Hydroxymethylpyrimidine kinase (ATP), EC 2.7.1.49
   4-Amino-5-hydroxymethyl-2-methylpyrimidine + ATP -> 4-Amino-2-methyl-5-phosphomethylpyrimidine + ADP + H+  (cytosol)
   Genes: WP_002956704.1

64. Phosphomethylpyrimidine kinase, EC 2.7.4.7
   4-Amino-2-methyl-5-phosphomethylpyrimidine + ATP -> 2-Methyl-4-amino-5-hydroxymethylpyrimidine diphosphate + ADP  (cytosol)
   Genes: WP_002956704.1

65. 1-hydroxy-2-methyl-2-(E)-butenyl 4-diphosphate reductase (ipdp), EC 1.17.1.2
   H+ + 1-hydroxy-2-methyl-2-(E)-butenyl 4-diphosphate + NADH -> H2O + Isopentenyl diphosphate + NAD+  (cytosol)
   Genes: WP_002956337.1 or WP_002956339.1

66. 3-methyl-2-oxobutanoate hydroxymethyltransferase, EC 2.1.2.11
   3-Methyl-2-oxobutanoate + H2O + 5,10-Methylenetetrahydrofolate -> 2-Dehydropantoate + 5,6,7,8-Tetrahydrofolate  (cytosol)
   Genes: WP_002955497.1

67. 2-dehydropantoate 2-reductase, EC 1.1.1.169
   2-Dehydropantoate + H+ + NADPH -> NADP+ + (R)-Pantoate  (cytosol)
   Genes: WP_002956007.1

68. NAD diphosphatase, EC 3.6.1.9
   H2O + NAD+ -> AMP + 2 H+ + NMN  (cytosol)
   Genes: WP_002956641.1

69. Nicotinamide-nucleotide adenylyltransferase, EC 2.7.7.18
   ATP + H+ + NMN -> NAD+ + Diphosphate  (cytosol)
   Genes: WP_002956986.1

70. NAD kinase, EC 2.7.1.23
   ATP + NAD+ -> ADP + H+ + NADP+  (cytosol)
   Genes: WP_015453862.1

71. NAD synthase (nh3), EC 6.3.1.5
   ATP + Deamino-NAD+ + Ammonium -> AMP + H+ + NAD+ + Diphosphate  (cytosol)
   Genes: WP_015453200.1

72. Nicotinamidase, EC 3.5.1.19
   H2O + Nicotinamide -> Nicotinate + Ammonium  (cytosol)
   Genes: WP_002955881.1

73. Phosphopantothenoylcysteine decarboxylase, EC 4.1.1.36
   N-((R)-4-Phosphopantothenoyl)-L-cysteine + H+ -> CO2 + Pantetheine 4'-phosphate  (cytosol)
   Genes: WP_015453870.1

74. Pantetheine-phosphate adenylyltransferase, EC 2.7.7.3
   ATP + H+ + Pantetheine 4'-phosphate -> Dephospho-CoA + Diphosphate  (cytosol)
   Genes: WP_002956595.1

75. Dephospho-CoA kinase, EC 2.7.1.24
   ATP + Dephospho-CoA -> ADP + CoA + H+  (cytosol)
   Genes: WP_002956540.1

76. Tyrosine lyase, EC 4.1.99.19
   S-Adenosyl-L-methionine + NADPH + L-Tyrosine -> P-Cresol + 5'-Deoxyadenosine + Dehydroglycine + H+ + L-Methionine + NADP+  (cytosol)
   Genes: WP_002956666.1

77. Coproporphyrinogen oxidase (O2 required), EC 1.3.3.3
   Coproporphyrinogen III + 2 H+ + O2 -> 2 CO2 + 2 H2O + Protoporphyrinogen IX  (cytosol)
   Genes: WP_002957380.1 and WP_015453246.1

78. Protoporphyrinogen oxidase (aerobic), EC 1.3.3.4
   1.5 O2 + Protoporphyrinogen IX -> 3 H2O + Protoporphyrin  (cytosol)
   Genes: WP_002956755.1 or WP_002957067.1

79. Ferrochelatase, EC 4.99.1.1
   Fe2+ + Protoporphyrin -> 2 H+ + Protoheme  (cytosol)
   Genes: WP_081445319.1

80. Glutamate-1-semialdehyde aminotransferase, EC 5.4.3.8
   L-Glutamate 1-semialdehyde <-> 5-Amino-4-oxopentanoate  (cytosol)
   Genes: WP_002956394.1 or WP_015453855.1

81. Porphobilinogen synthase, EC 4.2.1.24
   2 5-Amino-4-oxopentanoate -> H+ + 2 H2O + Porphobilinogen  (cytosol)
   Genes: WP_002956913.1

82. Hydroxymethylbilane synthase, EC 4.3.1.8
   H2O + 4 Porphobilinogen -> Hydroxymethylbilane + 4 Ammonium  (cytosol)
   Genes: WP_002956745.1

83. Uroporphyrinogen-III synthase, EC 4.2.1.75
   Hydroxymethylbilane -> H2O + Uroporphyrinogen III  (cytosol)
   Genes: WP_015453358.1

84. Uroporphyrinogen decarboxylase (uroporphyrinogen III), EC 4.1.1.37
   4 H+ + Uroporphyrinogen III -> 4 CO2 + Coproporphyrinogen III  (cytosol)
   Genes: WP_002956722.1

85. Glutamyl-tRNA reductase, EC 1.2.1.70
   L-Glutamyl-tRNA(Glu) + H+ + NADPH -> L-Glutamate 1-semialdehyde + NADP+ + TRNA (Glu)  (cytosol)
   Genes: WP_015453504.1

86. Glutamyl-tRNA synthetase, EC 6.1.1.24
   ATP + L-Glutamate + TRNA (Glu) -> AMP + L-Glutamyl-tRNA(Glu) + Diphosphate  (cytosol)
   Genes: WP_002957087.1 and WP_002957335.1